# Biosynthesis of secondary metabolites - Paraconexibacter antarcticus (part 1 of 3)
KEGG pathway parn01110
Organism: Paraconexibacter antarcticus (Prokaryotes > Bacteria > Actinomycetota > Paraconexibacter)
Genes are placed on KEGG's reference pathway by orthology. The organism may not use every step.
Class: Pathway map

Valine/isoleucine biosynthesis, pyruvate => valine / 2-oxobutanoate => isoleucine (module M00019, complete in this genome)
1) Pyruvate <=> (S)-2-Acetolactate. (S)-2-Acetolactate + CO2 <=> 2 Pyruvate (R00226, EC 2.2.1.6). Catalysed by acetolactate synthase I/II/III large subunit: ilvB (NBH00_16470); acetolactate synthase I/III small subunit: ilvN (NBH00_16465).
2) (S)-2-Acetolactate <=> 3-Hydroxy-3-methyl-2-oxobutanoic acid (R05071, EC 1.1.1.86). Catalysed by ketol-acid reductoisomerase: ilvC (NBH00_16390).
3) 3-Hydroxy-3-methyl-2-oxobutanoic acid <=> (R)-2,3-Dihydroxy-3-methylbutanoate. (R)-2,3-Dihydroxy-3-methylbutanoate + NADP+ <=> 3-Hydroxy-3-methyl-2-oxobutanoic acid + NADPH + H+ (R04440, EC 1.1.1.86). Catalysed by ketol-acid reductoisomerase: ilvC.
Alternative to steps 2-3: (S)-2-Acetolactate => (R)-2,3-Dihydroxy-3-methylbutanoate. (R)-2,3-Dihydroxy-3-methylbutanoate + NADP+ <=> (S)-2-Acetolactate + NADPH + H+ (R04439, EC 1.1.1.86). Catalysed by ketol-acid reductoisomerase: ilvC.
4) (R)-2,3-Dihydroxy-3-methylbutanoate <=> 3-Methyl-2-oxobutanoic acid. (R)-2,3-Dihydroxy-3-methylbutanoate <=> 3-Methyl-2-oxobutanoic acid + H2O (R04441, EC 4.2.1.9). Catalysed by dihydroxy-acid dehydratase: ilvD (NBH00_17125).
5) 3-Methyl-2-oxobutanoic acid <=> L-Valine. L-Valine + 2-Oxoglutarate <=> 3-Methyl-2-oxobutanoic acid + L-Glutamate (R01214, EC 2.6.1.42). Catalysed by branched-chain amino acid aminotransferase: NBH00_16315, NBH00_24925.
6) New starting compound: 2-Oxobutanoate <=> (S)-2-Aceto-2-hydroxybutanoate. Pyruvate + 2-Oxobutanoate <=> (S)-2-Aceto-2-hydroxybutanoate + CO2 (R08648, EC 2.2.1.6). Catalysed by acetolactate synthase I/II/III large subunit: ilvB; acetolactate synthase I/III small subunit: ilvN.
7) (S)-2-Aceto-2-hydroxybutanoate <=> (R)-3-Hydroxy-3-methyl-2-oxopentanoate (R05069, EC 1.1.1.86). Catalysed by ketol-acid reductoisomerase: ilvC.
8) (R)-3-Hydroxy-3-methyl-2-oxopentanoate <=> (R)-2,3-Dihydroxy-3-methylpentanoate. (R)-2,3-Dihydroxy-3-methylpentanoate + NADP+ <=> (R)-3-Hydroxy-3-methyl-2-oxopentanoate + NADPH + H+ (R05068, EC 1.1.1.86). Catalysed by ketol-acid reductoisomerase: ilvC.
9) (R)-2,3-Dihydroxy-3-methylpentanoate <=> (S)-3-Methyl-2-oxopentanoic acid. (R)-2,3-Dihydroxy-3-methylpentanoate <=> (S)-3-Methyl-2-oxopentanoic acid + H2O (R05070, EC 4.2.1.9). Catalysed by dihydroxy-acid dehydratase: ilvD.
10) (S)-3-Methyl-2-oxopentanoic acid <=> L-Isoleucine. L-Isoleucine + 2-Oxoglutarate <=> (S)-3-Methyl-2-oxopentanoic acid + L-Glutamate (R02199, EC 2.6.1.42). Catalysed by branched-chain amino acid aminotransferase: NBH00_16315, NBH00_24925.

Riboflavin biosynthesis, plants and bacteria, GTP => riboflavin/FMN/FAD (module M00125, complete in this genome)
1) GTP <=> 2,5-Diamino-6-(5-phospho-D-ribosylamino)pyrimidin-4(3H)-one. GTP + 4 H2O <=> Formate + 2,5-Diamino-6-(5-phospho-D-ribosylamino)pyrimidin-4(3H)-one + 2 Orthophosphate (R00425, EC 3.5.4.25). Catalysed by 3,4-dihydroxy 2-butanone 4-phosphate synthase / GTP cyclohydrolase II: ribB (NBH00_04150), NBH00_17335.
2) 2,5-Diamino-6-(5-phospho-D-ribosylamino)pyrimidin-4(3H)-one <=> 5-Amino-6-(5'-phosphoribosylamino)uracil. 2,5-Diamino-6-(5-phospho-D-ribosylamino)pyrimidin-4(3H)-one + H2O <=> 5-Amino-6-(5'-phosphoribosylamino)uracil + Ammonia (R03459, EC 3.5.4.26). Catalysed by diaminohydroxyphosphoribosylaminopyrimidine deaminase / 5-amino-6-(5-phosphoribosylamino)uracil reductase: ribD (NBH00_17345).
3) 5-Amino-6-(5'-phosphoribosylamino)uracil <=> 5-Amino-6-(5'-phospho-D-ribitylamino)uracil. 5-Amino-6-(5'-phospho-D-ribitylamino)uracil + NADP+ <=> 5-Amino-6-(5'-phosphoribosylamino)uracil + NADPH + H+ (R03458, EC 1.1.1.193). Catalysed by diaminohydroxyphosphoribosylaminopyrimidine deaminase / 5-amino-6-(5-phosphoribosylamino)uracil reductase: ribD.
4) 5-Amino-6-(5'-phospho-D-ribitylamino)uracil <=> 5-Amino-6-(1-D-ribitylamino)uracil. 5-Amino-6-(5'-phospho-D-ribitylamino)uracil + H2O <=> 5-Amino-6-(1-D-ribitylamino)uracil + Orthophosphate (R07280, EC 3.1.3.104). Catalysed by FMN hydrolase / 5-amino-6-(5-phospho-D-ribitylamino)uracil phosphatase: NBH00_15020.
5) New starting compound: D-Ribulose 5-phosphate <=> L-3,4-Dihydroxybutan-2-one 4-phosphate. D-Ribulose 5-phosphate <=> L-3,4-Dihydroxybutan-2-one 4-phosphate + Formate (R07281, EC 4.1.99.12). Catalysed by 3,4-dihydroxy 2-butanone 4-phosphate synthase / GTP cyclohydrolase II: ribB, NBH00_17335.
6) 5-Amino-6-(1-D-ribitylamino)uracil + L-3,4-Dihydroxybutan-2-one 4-phosphate <=> 6,7-Dimethyl-8-(D-ribityl)lumazine. 5-Amino-6-(1-D-ribitylamino)uracil + L-3,4-Dihydroxybutan-2-one 4-phosphate <=> 6,7-Dimethyl-8-(D-ribityl)lumazine + 2 H2O + Orthophosphate (R04457, EC 2.5.1.78). Catalysed by 6,7-dimethyl-8-ribityllumazine synthase: NBH00_04580, ribH (NBH00_17330).
7) 6,7-Dimethyl-8-(D-ribityl)lumazine <=> Riboflavin. 2 6,7-Dimethyl-8-(D-ribityl)lumazine <=> Riboflavin + 5-Amino-6-(1-D-ribitylamino)uracil (R00066, EC 2.5.1.9). Catalysed by riboflavin synthase: NBH00_17340.
8) Riboflavin <=> FMN. ATP + Riboflavin <=> ADP + FMN (R00549, EC 2.7.1.26). Catalysed by riboflavin kinase / FMN adenylyltransferase: NBH00_15485.
9) FMN <=> FAD. ATP + FMN <=> Diphosphate + FAD (R00161, EC 2.7.7.2). Catalysed by riboflavin kinase / FMN adenylyltransferase: NBH00_15485.

C5 isoprenoid biosynthesis, non-mevalonate pathway (module M00096, complete in this genome)
1) D-Glyceraldehyde 3-phosphate + Pyruvate <=> 1-Deoxy-D-xylulose 5-phosphate. Pyruvate + D-Glyceraldehyde 3-phosphate <=> 1-Deoxy-D-xylulose 5-phosphate + CO2 (R05636, EC 2.2.1.7). Catalysed by 1-deoxy-D-xylulose-5-phosphate synthase: dxs (NBH00_14490).
2) 1-Deoxy-D-xylulose 5-phosphate <=> 2-C-Methyl-D-erythritol 4-phosphate. 2-C-Methyl-D-erythritol 4-phosphate + NADP+ <=> 1-Deoxy-D-xylulose 5-phosphate + NADPH + H+ (R05688, EC 1.1.1.267). Catalysed by 1-deoxy-D-xylulose-5-phosphate reductoisomerase: dxr (NBH00_16135).
3) 2-C-Methyl-D-erythritol 4-phosphate <=> 4-(Cytidine 5'-diphospho)-2-C-methyl-D-erythritol. 2-C-Methyl-D-erythritol 4-phosphate + CTP <=> 4-(Cytidine 5'-diphospho)-2-C-methyl-D-erythritol + Diphosphate (R05633, EC 2.7.7.60). Catalysed by 2-C-methyl-D-erythritol 4-phosphate cytidylyltransferase: ispD (NBH00_09975).
4) 4-(Cytidine 5'-diphospho)-2-C-methyl-D-erythritol <=> 2-Phospho-4-(cytidine 5'-diphospho)-2-C-methyl-D-erythritol. 4-(Cytidine 5'-diphospho)-2-C-methyl-D-erythritol + ATP <=> 2-Phospho-4-(cytidine 5'-diphospho)-2-C-methyl-D-erythritol + ADP (R05634, EC 2.7.1.148). Catalysed by 4-diphosphocytidyl-2-C-methyl-D-erythritol kinase: NBH00_19130.
5) 2-Phospho-4-(cytidine 5'-diphospho)-2-C-methyl-D-erythritol <=> 2-C-Methyl-D-erythritol 2,4-cyclodiphosphate. 2-Phospho-4-(cytidine 5'-diphospho)-2-C-methyl-D-erythritol <=> 2-C-Methyl-D-erythritol 2,4-cyclodiphosphate + CMP (R05637, EC 4.6.1.12). Catalysed by 2-C-methyl-D-erythritol 2,4-cyclodiphosphate synthase: ispF (NBH00_09985).
6) 2-C-Methyl-D-erythritol 2,4-cyclodiphosphate <=> 1-Hydroxy-2-methyl-2-butenyl 4-diphosphate. 2-C-Methyl-D-erythritol 2,4-cyclodiphosphate + 2 Reduced ferredoxin <=> 1-Hydroxy-2-methyl-2-butenyl 4-diphosphate + H2O + 2 Oxidized ferredoxin (R08689, EC 1.17.7.1). Catalysed by (E)-4-hydroxy-3-methylbut-2-enyl-diphosphate synthase: ispG (NBH00_16105). Alternatively: 1-Hydroxy-2-methyl-2-butenyl 4-diphosphate + H2O + Oxidized flavodoxin <=> 2-C-Methyl-D-erythritol 2,4-cyclodiphosphate + Reduced flavodoxin (R10859, EC 1.17.7.3). Catalysed by (E)-4-hydroxy-3-methylbut-2-enyl-diphosphate synthase: ispG.
7) 1-Hydroxy-2-methyl-2-butenyl 4-diphosphate <=> Isopentenyl diphosphate. 1-Hydroxy-2-methyl-2-butenyl 4-diphosphate + 2 Reduced ferredoxin + 2 H+ <=> Isopentenyl diphosphate + 2 Oxidized ferredoxin + H2O (R05884, EC 1.17.7.4). Catalysed by 4-hydroxy-3-methylbut-2-en-1-yl diphosphate reductase: NBH00_12185.
8) Isopentenyl diphosphate <=> Dimethylallyl diphosphate (R01123, EC 5.3.3.2). Catalysed by isopentenyl-diphosphate Delta-isomerase: fni (NBH00_03955).

Lysine biosynthesis, DAP aminotransferase pathway, aspartate => lysine (module M00527, complete in this genome)
1) L-Aspartate <=> 4-Phospho-L-aspartate. ATP + L-Aspartate <=> ADP + 4-Phospho-L-aspartate (R00480, EC 2.7.2.4). Catalysed by aspartate kinase: NBH00_19340.
2) 4-Phospho-L-aspartate <=> L-Aspartate 4-semialdehyde. L-Aspartate 4-semialdehyde + Orthophosphate + NADP+ <=> 4-Phospho-L-aspartate + NADPH + H+ (R02291, EC 1.2.1.11). Catalysed by aspartate-semialdehyde dehydrogenase: NBH00_19335.
3) L-Aspartate 4-semialdehyde <=> (2S,4S)-4-Hydroxy-2,3,4,5-tetrahydrodipicolinate. L-Aspartate 4-semialdehyde + Pyruvate <=> (2S,4S)-4-Hydroxy-2,3,4,5-tetrahydrodipicolinate + H2O (R10147, EC 4.3.3.7). Catalysed by 4-hydroxy-tetrahydrodipicolinate synthase: dapA (NBH00_15545).
4) (2S,4S)-4-Hydroxy-2,3,4,5-tetrahydrodipicolinate <=> 2,3,4,5-Tetrahydrodipicolinate. 2,3,4,5-Tetrahydrodipicolinate + NAD+ + H2O <=> (2S,4S)-4-Hydroxy-2,3,4,5-tetrahydrodipicolinate + NADH + H+ (R04198, EC 1.17.1.8). Catalysed by 4-hydroxy-tetrahydrodipicolinate reductase: NBH00_15525. Alternatively: 2,3,4,5-Tetrahydrodipicolinate + NADP+ + H2O <=> (2S,4S)-4-Hydroxy-2,3,4,5-tetrahydrodipicolinate + NADPH + H+ (R04199, EC 1.17.1.8). Catalysed by 4-hydroxy-tetrahydrodipicolinate reductase: NBH00_15525.
5) 2,3,4,5-Tetrahydrodipicolinate <=> LL-2,6-Diaminoheptanedioate. LL-2,6-Diaminoheptanedioate + 2-Oxoglutarate <=> 2,3,4,5-Tetrahydrodipicolinate + L-Glutamate + H2O (R07613, EC 2.6.1.83). Catalysed by LL-diaminopimelate aminotransferase: NBH00_15680.
6) LL-2,6-Diaminoheptanedioate <=> meso-2,6-Diaminoheptanedioate (R02735, EC 5.1.1.7). Catalysed by diaminopimelate epimerase: dapF (NBH00_15670).
7) meso-2,6-Diaminoheptanedioate <=> L-Lysine. meso-2,6-Diaminoheptanedioate <=> L-Lysine + CO2 (R00451, EC 4.1.1.20). Catalysed by diaminopimelate decarboxylase: lysA (NBH00_10215).

Shikimate pathway, phosphoenolpyruvate + erythrose-4P => chorismate (module M00022, complete in this genome)
1) Phosphoenolpyruvate + D-Erythrose 4-phosphate <=> 2-Dehydro-3-deoxy-D-arabino-heptonate 7-phosphate. Phosphoenolpyruvate + D-Erythrose 4-phosphate + H2O <=> 2-Dehydro-3-deoxy-D-arabino-heptonate 7-phosphate + Orthophosphate (R01826, EC 2.5.1.54). Catalysed by 3-deoxy-7-phosphoheptulonate synthase: NBH00_03940; 3-deoxy-7-phosphoheptulonate synthase: aroF (NBH00_17470).
2) 2-Dehydro-3-deoxy-D-arabino-heptonate 7-phosphate <=> 3-Dehydroquinate. 2-Dehydro-3-deoxy-D-arabino-heptonate 7-phosphate <=> 3-Dehydroquinate + Orthophosphate (R03083, EC 4.2.3.4). Catalysed by shikimate kinase / 3-dehydroquinate synthase: NBH00_14435.
3) 3-Dehydroquinate <=> 3-Dehydroshikimate. 3-Dehydroquinate <=> 3-Dehydroshikimate + H2O (R03084, EC 4.2.1.10). Catalysed by 3-dehydroquinate dehydratase II: NBH00_14440.
4) 3-Dehydroshikimate <=> Shikimate. Shikimate + NADP+ <=> 3-Dehydroshikimate + NADPH + H+ (R02413, EC 1.1.1.25). Catalysed by shikimate dehydrogenase: aroE (NBH00_14315).
5) Shikimate <=> Shikimate 3-phosphate. ATP + Shikimate <=> ADP + Shikimate 3-phosphate (R02412, EC 2.7.1.71). Catalysed by shikimate kinase / 3-dehydroquinate synthase: NBH00_14435.
6) Shikimate 3-phosphate <=> 5-O-(1-Carboxyvinyl)-3-phosphoshikimate. Phosphoenolpyruvate + Shikimate 3-phosphate <=> Orthophosphate + 5-O-(1-Carboxyvinyl)-3-phosphoshikimate (R03460, EC 2.5.1.19). Catalysed by 3-phosphoshikimate 1-carboxyvinyltransferase: aroA (NBH00_17460).
7) 5-O-(1-Carboxyvinyl)-3-phosphoshikimate <=> Chorismate. 5-O-(1-Carboxyvinyl)-3-phosphoshikimate <=> Chorismate + Orthophosphate (R01714, EC 4.2.3.5). Catalysed by chorismate synthase: aroC (NBH00_14430).

Threonine biosynthesis, aspartate => homoserine => threonine (module M00018, complete in this genome)
1) L-Aspartate <=> 4-Phospho-L-aspartate. Reaction R00480 (NBH00_19340), as in step 1 of module M00527.
2) 4-Phospho-L-aspartate <=> L-Aspartate 4-semialdehyde. Reaction R02291 (NBH00_19335), as in step 2 of module M00527.
3) L-Aspartate 4-semialdehyde <=> L-Homoserine. L-Homoserine + NAD+ <=> L-Aspartate 4-semialdehyde + NADH + H+ (R01773, EC 1.1.1.3). Catalysed by homoserine dehydrogenase: NBH00_10220. Alternatively: L-Homoserine + NADP+ <=> L-Aspartate 4-semialdehyde + NADPH + H+ (R01775, EC 1.1.1.3). Catalysed by homoserine dehydrogenase: NBH00_10220.
4) L-Homoserine <=> O-Phospho-L-homoserine. ATP + L-Homoserine <=> ADP + O-Phospho-L-homoserine (R01771, EC 2.7.1.39). Catalysed by homoserine kinase: thrB (NBH00_10235).
5) O-Phospho-L-homoserine <=> L-Threonine. O-Phospho-L-homoserine + H2O <=> L-Threonine + Orthophosphate (R01466, EC 4.2.3.1). Catalysed by threonine synthase: thrC (NBH00_10225), thrC (NBH00_15300).

Lycopene biosynthesis, geranylgeranyl-PP => lycopene (module M00097, complete in this genome)
1) Geranylgeranyl diphosphate <=> Prephytoene diphosphate. 2 Geranylgeranyl diphosphate <=> Diphosphate + Prephytoene diphosphate (R02065, EC 2.5.1.32). Catalysed by 15-cis-phytoene synthase: NBH00_03945, NBH00_13780.
2) Prephytoene diphosphate <=> 15-cis-Phytoene. Prephytoene diphosphate <=> Diphosphate + 15-cis-Phytoene (R04218, EC 2.5.1.32). Catalysed by 15-cis-phytoene synthase: NBH00_03945, NBH00_13780.
3) 15-cis-Phytoene <=> 15,9'-dicis-Phytofluene. Reaction R09653. No gene is listed for this step.
4) 15,9'-dicis-Phytofluene <=> 9,15,9'-tricis-zeta-Carotene. Reaction R09654. No gene is listed for this step.
5) 9,15,9'-tricis-zeta-Carotene <=> 9,9'-dicis-zeta-Carotene. Reaction R09655. No gene is listed for this step.
6) 9,9'-dicis-zeta-Carotene <=> 7,9,9'-tricis-Neurosporene. Reaction R09656. No gene is listed for this step.
7) 7,9,9'-tricis-Neurosporene <=> 7,9,7',9'-tetracis-Lycopene. Reaction R09658. No gene is listed for this step.
8) 7,9,7',9'-tetracis-Lycopene <=> Lycopene. Reaction R07512. No gene is listed for this step.
9) From the product of step 2: 15-cis-Phytoene <=> all-trans-Phytofluene. 15-cis-Phytoene + Acceptor <=> all-trans-Phytofluene + Reduced acceptor (R09692, EC 1.3.99.28, 1.3.99.29, 1.3.99.31). Catalysed by phytoene desaturase: crtI (NBH00_03950).
10) all-trans-Phytofluene <=> all-trans-zeta-Carotene. all-trans-Phytofluene + Acceptor <=> all-trans-zeta-Carotene + Reduced acceptor (R04787, EC 1.3.99.28, 1.3.99.29, 1.3.99.31). Catalysed by phytoene desaturase: crtI.
11) all-trans-zeta-Carotene <=> all-trans-Neurosporene. all-trans-zeta-Carotene + Reduced acceptor + Oxygen <=> all-trans-Neurosporene + 2 H2O + Acceptor (R04798, EC 1.3.99.26, 1.3.99.28, 1.3.99.31). Catalysed by phytoene desaturase: crtI.
12) all-trans-Neurosporene <=> Lycopene. all-trans-Neurosporene + Reduced acceptor + Oxygen <=> Lycopene + Acceptor + 2 H2O (R04800, EC 1.3.99.26, 1.3.99.31). Catalysed by phytoene desaturase: crtI.

Pantothenate biosynthesis, valine/L-aspartate => pantothenate (module M00119, complete in this genome)
1) L-Valine <=> 3-Methyl-2-oxobutanoic acid. Reaction R01214 (NBH00_16315, NBH00_24925), as in step 5 of module M00019.
2) 3-Methyl-2-oxobutanoic acid <=> 2-Dehydropantoate. 5,10-Methylenetetrahydrofolate + 3-Methyl-2-oxobutanoic acid + H2O <=> Tetrahydrofolate + 2-Dehydropantoate (R01226, EC 2.1.2.11). Catalysed by 3-methyl-2-oxobutanoate hydroxymethyltransferase: panB (NBH00_13990).
3) 2-Dehydropantoate <=> (R)-Pantoate. (R)-Pantoate + NADP+ <=> 2-Dehydropantoate + NADPH + H+ (R02472, EC 1.1.1.169). Catalysed by 2-dehydropantoate 2-reductase: NBH00_16320.
4) New starting compound: L-Aspartate <=> beta-Alanine. L-Aspartate <=> beta-Alanine + CO2 (R00489, EC 4.1.1.11, 4.1.1.15). Catalysed by aspartate 1-decarboxylase: NBH00_13995; glutamate decarboxylase: NBH00_01860.
5) (R)-Pantoate + beta-Alanine <=> Pantothenate. ATP + (R)-Pantoate + beta-Alanine <=> AMP + Diphosphate + Pantothenate (R02473, EC 6.3.2.1). Catalysed by pantoate--beta-alanine ligase: panC (NBH00_14000).

Leucine biosynthesis, 2-oxoisovalerate => 2-oxoisocaproate (module M00432, complete in this genome)
1) 3-Methyl-2-oxobutanoic acid + Acetyl-CoA <=> alpha-Isopropylmalate. alpha-Isopropylmalate + CoA <=> Acetyl-CoA + 3-Methyl-2-oxobutanoic acid + H2O (R01213, EC 2.3.3.13). Catalysed by 2-isopropylmalate synthase: cimA (NBH00_16310), NBH00_16355.
2) alpha-Isopropylmalate <=> (2R,3S)-3-Isopropylmalate. alpha-Isopropylmalate <=> 2-Isopropylmaleate + H2O (R03968, EC 4.2.1.33). Catalysed by 3-isopropylmalate/(R)-2-methylmalate dehydratase large subunit: leuC (NBH00_16335); 3-isopropylmalate/(R)-2-methylmalate dehydratase small subunit: leuD (NBH00_16330). Then: (2R,3S)-3-Isopropylmalate <=> 2-Isopropylmaleate + H2O (R04001, EC 4.2.1.33). Catalysed by 3-isopropylmalate/(R)-2-methylmalate dehydratase large subunit: leuC; 3-isopropylmalate/(R)-2-methylmalate dehydratase small subunit: leuD.
3) (2R,3S)-3-Isopropylmalate => 4-Methyl-2-oxopentanoate. (2R,3S)-3-Isopropylmalate + NAD+ <=> (2S)-2-Isopropyl-3-oxosuccinate + NADH + H+ (R04426, EC 1.1.1.85). Catalysed by 3-isopropylmalate dehydrogenase: NBH00_16260, leuB (NBH00_16325). Then: 4-Methyl-2-oxopentanoate + CO2 <=> (2S)-2-Isopropyl-3-oxosuccinate (R01652). Non-enzymatic.

dTDP-L-Rha biosynthesis, Glc-1P => dTDP-L-Rha (module M00793, complete in this genome)
1) D-Glucose 1-phosphate <=> dTDP-glucose. dTTP + D-Glucose 1-phosphate <=> Diphosphate + dTDP-glucose (R02328, EC 2.7.7.24). Catalysed by glucose-1-phosphate thymidylyltransferase: NBH00_23990.
2) dTDP-glucose <=> dTDP-4-oxo-6-deoxy-D-glucose. dTDP-glucose <=> dTDP-4-oxo-6-deoxy-D-glucose + H2O (R06513, EC 4.2.1.46). Catalysed by dTDP-glucose 4,6-dehydratase: NBH00_02065, rfbB (NBH00_24000).
3) dTDP-4-oxo-6-deoxy-D-glucose <=> dTDP-4-dehydro-beta-L-rhamnose (R06514, EC 5.1.3.13). Catalysed by dTDP-4-dehydrorhamnose 3,5-epimerase: rfbC (NBH00_02435).
4) dTDP-4-dehydro-beta-L-rhamnose <=> dTDP-L-rhamnose. dTDP-L-rhamnose + NADP+ <=> dTDP-4-dehydro-beta-L-rhamnose + NADPH + H+ (R02777, EC 1.1.1.133). Catalysed by dTDP-4-dehydrorhamnose reductase: rfbD (NBH00_23995).

C10-C20 isoprenoid biosynthesis, bacteria (module M00364, complete in this genome)
1) Dimethylallyl diphosphate + Isopentenyl diphosphate <=> Geranyl diphosphate. Dimethylallyl diphosphate + Isopentenyl diphosphate <=> Diphosphate + Geranyl diphosphate (R01658, EC 2.5.1.1). Catalysed by geranylgeranyl diphosphate synthase, type II: NBH00_14485.
2) Geranyl diphosphate + Isopentenyl diphosphate <=> trans,trans-Farnesyl diphosphate. Geranyl diphosphate + Isopentenyl diphosphate <=> Diphosphate + trans,trans-Farnesyl diphosphate (R02003, EC 2.5.1.10). Catalysed by geranylgeranyl diphosphate synthase, type II: NBH00_14485.
3) trans,trans-Farnesyl diphosphate + Isopentenyl diphosphate <=> Geranylgeranyl diphosphate. trans,trans-Farnesyl diphosphate + Isopentenyl diphosphate <=> Diphosphate + Geranylgeranyl diphosphate (R02061, EC 2.5.1.29). Catalysed by geranylgeranyl diphosphate synthase, type II: NBH00_14485.

Cysteine biosynthesis, serine => cysteine (module M00021, complete in this genome)
1) L-Serine <=> O-Acetyl-L-serine. L-Serine + Acetyl-CoA <=> O-Acetyl-L-serine + CoA (R00586, EC 2.3.1.30). Catalysed by serine O-acetyltransferase: NBH00_16565.
2) O-Acetyl-L-serine + Hydrogen sulfide <=> L-Cysteine. O-Acetyl-L-serine + Hydrogen sulfide <=> L-Cysteine + Acetate (R00897, EC 2.5.1.47). Catalysed by cysteine synthase: cysK (NBH00_16575).

Histidine biosynthesis, PRPP => histidine (module M00026, partly present)
1) 5-Phospho-alpha-D-ribose 1-diphosphate <=> 1-(5-Phospho-D-ribosyl)-ATP. 1-(5-Phospho-D-ribosyl)-ATP + Diphosphate <=> ATP + 5-Phospho-alpha-D-ribose 1-diphosphate (R01071, EC 2.4.2.17). Catalysed by ATP phosphoribosyltransferase: hisG (NBH00_16235).
2) 1-(5-Phospho-D-ribosyl)-ATP <=> Phosphoribosyl-AMP. 1-(5-Phospho-D-ribosyl)-ATP + H2O <=> Phosphoribosyl-AMP + Diphosphate (R04035, EC 3.6.1.31). Catalysed by phosphoribosyl-AMP cyclohydrolase / phosphoribosyl-ATP pyrophosphohydrolase: hisIE (NBH00_13790).
3) Phosphoribosyl-AMP <=> 5-(5-Phospho-D-ribosylaminoformimino)-1-(5-phosphoribosyl)-imidazole-4-carboxamide. Phosphoribosyl-AMP + H2O <=> 5-(5-Phospho-D-ribosylaminoformimino)-1-(5-phosphoribosyl)-imidazole-4-carboxamide (R04037, EC 3.5.4.19). Catalysed by phosphoribosyl-AMP cyclohydrolase / phosphoribosyl-ATP pyrophosphohydrolase: hisIE.
4) 5-(5-Phospho-D-ribosylaminoformimino)-1-(5-phosphoribosyl)-imidazole-4-carboxamide <=> N-(5'-Phospho-D-1'-ribulosylformimino)-5-amino-1-(5''-phospho-D-ribosyl)-4-imidazolecarboxamide (R04640, EC 5.3.1.16). Catalysed by phosphoribosylformimino-5-aminoimidazole carboxamide ribotide isomerase: hisA (NBH00_16225).
5) N-(5'-Phospho-D-1'-ribulosylformimino)-5-amino-1-(5''-phospho-D-ribosyl)-4-imidazolecarboxamide <=> D-erythro-1-(Imidazol-4-yl)glycerol 3-phosphate. N-(5'-Phospho-D-1'-ribulosylformimino)-5-amino-1-(5''-phospho-D-ribosyl)-4-imidazolecarboxamide + L-Glutamine <=> D-erythro-1-(Imidazol-4-yl)glycerol 3-phosphate + 1-(5'-Phosphoribosyl)-5-amino-4-imidazolecarboxamide + L-Glutamate (R04558, EC 4.3.2.10). Catalysed by imidazole glycerol-phosphate synthase subunit HisF: hisF (NBH00_16220); imidazole glycerol-phosphate synthase subunit HisH: hisH (NBH00_16230).
6) D-erythro-1-(Imidazol-4-yl)glycerol 3-phosphate <=> 3-(Imidazol-4-yl)-2-oxopropyl phosphate. Reaction R03457. No gene is listed for this step.
7) 3-(Imidazol-4-yl)-2-oxopropyl phosphate <=> L-Histidinol phosphate. L-Histidinol phosphate + 2-Oxoglutarate <=> 3-(Imidazol-4-yl)-2-oxopropyl phosphate + L-Glutamate (R03243, EC 2.6.1.9). Catalysed by histidinol-phosphate aminotransferase: NBH00_05010, NBH00_17475, NBH00_22625.
8) L-Histidinol phosphate <=> L-Histidinol. L-Histidinol phosphate + H2O <=> L-Histidinol + Orthophosphate (R03013, EC 3.1.3.15). Catalysed by histidinol-phosphatase (PHP family): NBH00_09980.
9) L-Histidinol <=> L-Histidinal. L-Histidinol + NAD+ <=> L-Histidinal + NADH + H+ (R03012, EC 1.1.1.23). Catalysed by histidinol dehydrogenase: hisD (NBH00_06775).
10) L-Histidinal <=> L-Histidine. L-Histidinal + H2O + NAD+ <=> L-Histidine + NADH + H+ (R01163, EC 1.1.1.23). Catalysed by histidinol dehydrogenase: hisD.

Menaquinone biosynthesis, chorismate (+ polyprenyl-PP) => menaquinol (module M00116, partly present)
1) Chorismate <=> Isochorismate (R01717, EC 5.4.4.2). Catalysed by menaquinone-specific isochorismate synthase: NBH00_16460.
2) Isochorismate <=> 2-Succinyl-5-enolpyruvyl-6-hydroxy-3-cyclohexene-1-carboxylate. Isochorismate + 2-Oxoglutarate <=> 2-Succinyl-5-enolpyruvyl-6-hydroxy-3-cyclohexene-1-carboxylate + CO2 (R08165, EC 2.2.1.9). Catalysed by 2-succinyl-5-enolpyruvyl-6-hydroxy-3-cyclohexene-1-carboxylate synthase: menD (NBH00_16435).
3) 2-Succinyl-5-enolpyruvyl-6-hydroxy-3-cyclohexene-1-carboxylate <=> (1R,6R)-6-Hydroxy-2-succinylcyclohexa-2,4-diene-1-carboxylate. 2-Succinyl-5-enolpyruvyl-6-hydroxy-3-cyclohexene-1-carboxylate <=> (1R,6R)-6-Hydroxy-2-succinylcyclohexa-2,4-diene-1-carboxylate + Pyruvate (R08166, EC 4.2.99.20). Catalysed by 2-succinyl-6-hydroxy-2,4-cyclohexadiene-1-carboxylate synthase: NBH00_16430.
4) (1R,6R)-6-Hydroxy-2-succinylcyclohexa-2,4-diene-1-carboxylate <=> 2-Succinylbenzoate. 2-Succinylbenzoate + H2O <=> (1R,6R)-6-Hydroxy-2-succinylcyclohexa-2,4-diene-1-carboxylate (R04031, EC 4.2.1.113). Catalysed by o-succinylbenzoate synthase: NBH00_16420.
5) 2-Succinylbenzoate <=> 2-Succinylbenzoyl-CoA. ATP + 2-Succinylbenzoate + CoA <=> AMP + Diphosphate + 2-Succinylbenzoyl-CoA (R04030, EC 6.2.1.26). Catalysed by o-succinylbenzoate---CoA ligase: NBH00_16405.
6) 2-Succinylbenzoyl-CoA <=> 1,4-Dihydroxy-2-naphthoyl-CoA. 2-Succinylbenzoyl-CoA <=> 1,4-Dihydroxy-2-naphthoyl-CoA + H2O (R07263, EC 4.1.3.36). Catalysed by naphthoate synthase: NBH00_08350, menB (NBH00_16410), NBH00_19975.
7) 1,4-Dihydroxy-2-naphthoyl-CoA <=> 1,4-Dihydroxy-2-naphthoate. Reaction R07262. No gene is listed for this step.
8) 1,4-Dihydroxy-2-naphthoate + all-trans-Polyprenyl diphosphate <=> Demethylmenaquinol. all-trans-Polyprenyl diphosphate + 1,4-Dihydroxy-2-naphthoate <=> Demethylmenaquinol + Diphosphate + CO2 (R10757, EC 2.5.1.74). Catalysed by 1,4-dihydroxy-2-naphthoate polyprenyltransferase: NBH00_16415.
9) Demethylmenaquinol <=> Menaquinol. Demethylmenaquinol + S-Adenosyl-L-methionine <=> Menaquinol + S-Adenosyl-L-homocysteine (R09736, EC 2.1.1.163). Catalysed by demethylmenaquinone methyltransferase / 2-methoxy-6-polyprenyl-1,4-benzoquinol methylase: ubiE (NBH00_24990).

Siroheme biosynthesis, glutamyl-tRNA => siroheme (module M00846, partly present)
1) L-Glutamyl-tRNA(Glu) <=> (S)-4-Amino-5-oxopentanoate. L-Glutamyl-tRNA(Glu) + NADPH + H+ <=> (S)-4-Amino-5-oxopentanoate + tRNA(Glu) + NADP+ (R04109, EC 1.2.1.70). Catalysed by glutamyl-tRNA reductase: hemA (NBH00_24655).
2) (S)-4-Amino-5-oxopentanoate <=> 5-Aminolevulinate. 5-Aminolevulinate <=> (S)-4-Amino-5-oxopentanoate (R02272, EC 5.4.3.8). Catalysed by glutamate-1-semialdehyde 2,1-aminomutase: NBH00_10460, hemL (NBH00_25015).
3) 5-Aminolevulinate <=> Porphobilinogen. 2 5-Aminolevulinate <=> Porphobilinogen + 2 H2O (R00036, EC 4.2.1.24). Catalysed by porphobilinogen synthase: hemB (NBH00_25025).
4) Porphobilinogen <=> Hydroxymethylbilane. 4 Porphobilinogen + H2O <=> Hydroxymethylbilane + 4 Ammonia (R00084, EC 2.5.1.61). Catalysed by hydroxymethylbilane synthase: hemC (NBH00_24660).
5) Hydroxymethylbilane <=> Uroporphyrinogen III. Hydroxymethylbilane <=> Uroporphyrinogen III + H2O (R03165, EC 4.2.1.75). Catalysed by uroporphyrinogen III methyltransferase / synthase: cobA (NBH00_24665).
6) Uroporphyrinogen III <=> Precorrin 2. 2 S-Adenosyl-L-methionine + Uroporphyrinogen III <=> 2 S-Adenosyl-L-homocysteine + Precorrin 2 (R03194, EC 2.1.1.107). Catalysed by uroporphyrinogen III methyltransferase / synthase: cobA.
7) Precorrin 2 <=> Sirohydrochlorin. Precorrin 2 + NAD+ <=> Sirohydrochlorin + NADH + H+ (R03947, EC 1.3.1.76). Catalysed by precorrin-2 dehydrogenase: NBH00_24620.
8) Sirohydrochlorin <=> Siroheme. Reaction R02864. No gene is listed for this step.

Tryptophan biosynthesis, chorismate => tryptophan (module M00023, partly present)
1) Chorismate <=> Anthranilate. Chorismate + Ammonia <=> Anthranilate + Pyruvate + H2O (R00985, EC 4.1.3.27). Catalysed by anthranilate synthase component I: trpE (NBH00_13795). Alternatively: Chorismate + L-Glutamine <=> Anthranilate + Pyruvate + L-Glutamate (R00986, EC 4.1.3.27). Catalysed by anthranilate synthase component I: trpE.
